AGORA2 Streptococcus agalactiae BSU167: Inositol phosphate metabolism
Organism: Streptococcus agalactiae BSU167
6 reactions and 5 genes.

1. ATP:1D-Myo-Inositol-1, 3, 4, 6-Tetrakisphosphate 5-Phosphotransferase, EC 2.7.1.140
   ATP + myo-inositol 1,3,4,6-tetrakisphosphate(8-) → ADP + H+ + myo-inositol 1,3,4,5,6-pentakisphosphate(10-)  (cytosol)
   Genes: SAG0110_RS120805 or WP_000604238.1

2. myo-Inositol-hexakisphosphate 6-phosphohydrolase
   H2O + myo-inositol hexakisphosphate(12-) ⇌ myo-inositol 1,3,4,5,6-pentakisphosphate(10-) + phosphate  (cytosol)
   Genes: SAG0110_RS113815

3. Myo-Inositol 1-Phosphatase, EC 3.1.3.25
   H2O + 1D-myo-inositol 1-phosphate(2-) → myo-inositol + phosphate  (cytosol)
   Genes: SAG0110_RS118450

4. Myo-Inositol 3-Phosphatase, EC 3.1.3.25
   H2O + 1D-myo-inositol 3-phosphate(2-) → myo-inositol + phosphate  (cytosol)
   Genes: SAG0110_RS118450

5. Myo-Inositol 4-Phosphatase, EC 3.1.3.25
   H2O + 1D-myo-inositol 4-phosphate(2-) → myo-inositol + phosphate  (cytosol)
   Genes: SAG0110_RS118450

6. ATP:1-phosphatidyl-1D-myo-inositol-4-phosphate 5-phosphotransferase
   ATP + 1-phosphatidyl-1D-myo-inositol 4-phosphate(3-) ⇌ ADP + H+ + phosphatidylinositol 4,5-bisphosphate  (cytosol)
   Genes: QOR44_RS03075 [WP_001127193.1]